Valine, Leucine, and Isoleucine Metabolism in an organism or community that the file does not name
Subsystem of target_model_Cluster05_otherks_nrps_t1pks (kaist-sbml/gem), a genome-scale metabolic model of an organism or community that the file does not name. It holds 31 reactions and 73 genes.

- 2 Pyruvate + H+ -> CO2 + (S)-2-Acetolactate in the cytoplasm. acetolactate synthase (EC 2.2.1.6), encoded by (SAP1_RS09630 and SAP1_RS05295 and SAP1_RS36805 and SAP1_RS27630 and SAP1_RS27345 and SAP1_RS10960 and SAP1_RS10705 and SAP1_RS14280 and SAP1_RS14275) or SAP1_RS05295 or SAP1_RS27345 or SAP1_RS14280.
- (S)-2-Acetolactate + H+ + NADPH -> NADP+ + (R)-2,3-Dihydroxy-3-methylbutanoate in the cytoplasm. acetohydroxy acid isomeroreductase, encoded by SAP1_RS14270.
- (R)-2,3-Dihydroxy-3-methylbutanoate -> 3-Methyl-2-oxobutanoate + H2O in the cytoplasm. dihydroxy-acid dehydratase (2,3-dihydroxy-3-methylbutanoate) (EC 4.2.1.9), encoded by SAP1_RS32835 or SAP1_RS24425 or SAP1_RS32835 or SAP1_RS24425.
- 3-Methyl-2-oxobutanoate + Acetyl-CoA + H2O -> CoA + H+ + 3-Carboxy-3-hydroxy-4-methylpentanoate in the cytoplasm. 2-isopropylmalate synthase (EC 2.3.3.13), encoded by SAP1_RS28985.
- 2-Isopropylmaleate + H2O <-> 3-Carboxy-3-hydroxy-4-methylpentanoate in the cytoplasm. 2-isopropylmalate hydratase (EC 4.2.1.33), encoded by SAP1_RS14025 and SAP1_RS14020.
- 3-Methyl-2-oxobutanoate + NAD+ + CoA -> NADH + CO2 + Isobutyryl-CoA in the cytoplasm. 2-oxoisovalerate dehydrogenase (acylating; 3-methyl-2-oxobutanoate) (EC 1.2.1.25), encoded by (SAP1_RS22705 and SAP1_RS22635 and SAP1_RS22700 and SAP1_RS22630) or (SAP1_RS22710 and SAP1_RS22640 and SAP1_RS22705 and SAP1_RS22635 and SAP1_RS22700 and SAP1_RS22630) or (SAP1_RS03860 and SAP1_RS37835 and SAP1_RS22710 and SAP1_RS22640) or SAP1_RS17345 or SAP1_RS31110 or SAP1_RS03860 or SAP1_RS11350.
- Isobutyryl-CoA + FAD -> 2-Methylprop-2-enoyl-CoA + FADH2 in the cytoplasm. acyl-CoA dehydrogenase (Isobutiryl-CoA), encoded by SAP1_RS35640 or SAP1_RS10125 or SAP1_RS20045 or SAP1_RS04105 or SAP1_RS06840 or SAP1_RS13430 or SAP1_RS27290 or SAP1_RS07235 or SAP1_RS12100 or SAP1_RS33720 or SAP1_RS27315 or SAP1_RS34075 or SAP1_RS34005 or SAP1_RS36710 or SAP1_RS25995.
- H2O + 2-Methylprop-2-enoyl-CoA -> (S)-3-Hydroxyisobutyryl-CoA in the cytoplasm. 3-hydroxyacyl-CoA dehydratase (3-hydroxyisobutyryl-CoA) (EC 4.2.1.17), encoded by SAP1_RS08920 or SAP1_RS22615 or SAP1_RS34750 or SAP1_RS11750 or SAP1_RS10095 or SAP1_RS14965.
- L-Valine + 2-Oxoglutarate <-> 3-Methyl-2-oxobutanoate + L-Glutamate in the cytoplasm. valine transaminase (EC 2.6.1.42, 2.6.1.6), encoded by SAP1_RS35060.
- 2-Oxoglutarate + L-Isoleucine <-> (S)-3-Methyl-2-oxopentanoate + L-Glutamate in the cytoplasm. isoleucine transaminase (EC 2.6.1.42), encoded by SAP1_RS35060.
- NAD+ + CoA + (S)-3-Methyl-2-oxopentanoate -> NADH + CO2 + 2-Methylbutanoyl-CoA in the cytoplasm. 2-oxoisovalerate dehydrogenase (acylating; 3-methyl-2-oxopentanoate) (EC 1.2.1, 1.2.1.25), encoded by (SAP1_RS22705 and SAP1_RS22635 and SAP1_RS22700 and SAP1_RS22630) or (SAP1_RS22710 and SAP1_RS22640 and SAP1_RS22705 and SAP1_RS22635 and SAP1_RS22700 and SAP1_RS22630) or (SAP1_RS03860 and SAP1_RS37835 and SAP1_RS22710 and SAP1_RS22640) or SAP1_RS17345 or SAP1_RS31110 or SAP1_RS03860 or SAP1_RS11350.
- 2-Methylbutanoyl-CoA + FAD -> FADH2 + trans-2-Methylbut-2-enoyl-CoA in the cytoplasm. acyl-CoA dehydrogenase (2-Methyl-butanoyl-CoA) (EC 1.3.99.3), encoded by SAP1_RS35640 or SAP1_RS10125 or SAP1_RS20045 or SAP1_RS04105 or SAP1_RS06840 or SAP1_RS13430 or SAP1_RS27290 or SAP1_RS07235 or SAP1_RS12100 or SAP1_RS33720 or SAP1_RS27315 or SAP1_RS34075 or SAP1_RS34005 or SAP1_RS36710 or SAP1_RS25995.
- H2O + trans-2-Methylbut-2-enoyl-CoA -> (S)-3-Hydroxy-2-methylbutyryl-CoA in the cytoplasm. 2-Methylprop-2-enoyl-CoA (2-Methylbut-2-enoyl-CoA) (EC 4.2.1.17), encoded by SAP1_RS08920 or SAP1_RS22615 or SAP1_RS34750 or SAP1_RS11750 or SAP1_RS10095 or SAP1_RS14965.
- (S)-3-Hydroxy-2-methylbutyryl-CoA + NAD+ <-> NADH + H+ + 2-Methyl-3-acetoacetyl-CoA in the cytoplasm. 3-hydroxyacyl-CoA dehydrogenase (2-Methylacetoacetyl-CoA) (EC 1.1.1.178, 1.1.1.35), encoded by SAP1_RS08920 or SAP1_RS22615 or SAP1_RS34750 or SAP1_RS11750 or SAP1_RS10095 or SAP1_RS14965.
- 2-Methyl-3-acetoacetyl-CoA + CoA <-> Propanoyl-CoA + Acetyl-CoA in the cytoplasm. acetyl-CoA C-acetyltransferase, encoded by SAP1_RS08925 or SAP1_RS30200 or SAP1_RS18210 or SAP1_RS11745 or SAP1_RS36190 or SAP1_RS08535 or SAP1_RS14895 or SAP1_RS07410 or SAP1_RS31995 or SAP1_RS30200 or SAP1_RS36190 or SAP1_RS08535 or SAP1_RS14895 or SAP1_RS07410 or SAP1_RS31995.
- L-Leucine + 2-Oxoglutarate <-> L-Glutamate + 4-Methyl-2-oxopentanoate in the cytoplasm. leucine transaminase (EC 2.6.1.42, 2.6.1.6, 2.6.1.67), encoded by SAP1_RS35060.
- NAD+ + 4-Methyl-2-oxopentanoate + CoA -> NADH + CO2 + Isovaleryl-CoA in the cytoplasm. 2-oxoisovalerate dehydrogenase (acylating; 4-methyl-2-oxopentaoate), encoded by (SAP1_RS22705 and SAP1_RS22635 and SAP1_RS22700 and SAP1_RS22630) or (SAP1_RS22710 and SAP1_RS22640 and SAP1_RS22705 and SAP1_RS22635 and SAP1_RS22700 and SAP1_RS22630) or (SAP1_RS03860 and SAP1_RS37835 and SAP1_RS22710 and SAP1_RS22640) or SAP1_RS17345 or SAP1_RS31110 or SAP1_RS03860 or SAP1_RS11350.
- Isovaleryl-CoA + FAD -> FADH2 + 3-Methylbut-2-enoyl-CoA in the cytoplasm. acyl-CoA dehydrogenase (Isovaleryl-CoA), encoded by SAP1_RS35640 or SAP1_RS10125 or SAP1_RS20045 or SAP1_RS04105 or SAP1_RS06840 or SAP1_RS13430 or SAP1_RS27290 or SAP1_RS07235 or SAP1_RS12100 or SAP1_RS33720 or SAP1_RS27315 or SAP1_RS34075 or SAP1_RS34005 or SAP1_RS36710 or SAP1_RS25995.
- ATP + Bicarbonate + 3-Methylbut-2-enoyl-CoA -> ADP + Phosphate + H+ + 3-Methylglutaconyl-CoA in the cytoplasm. methylcrotonoyl-CoA carboxylase (EC 6.4.1.4), encoded by SAP1_RS20055 and SAP1_RS14135 and SAP1_RS17305 and SAP1_RS12080 and SAP1_RS27305 and SAP1_RS20050 and SAP1_RS34505 and SAP1_RS17330 and SAP1_RS27300.
- NAD+ + 3-Hydroxy-2-methylpropanoate <-> H+ + (S)-Methylmalonate semialdehyde + NADH in the cytoplasm. 3-hydroxyisobutyrate dehydrogenase, encoded by SAP1_RS08210.
- Hydroxymethylglutaryl-CoA -> Acetyl-CoA + Acetoacetate in the cytoplasm. hydroxymethylglutaryl-CoA lyase (EC 4.1.3.4), encoded by SAP1_RS27295.
- Succinyl-CoA + Acetoacetate -> Succinate + Acetoacetyl-CoA in the cytoplasm. 3-oxoacid CoA-transferase (Succinyl-CoA: acetoacetate) (EC 2.8.3.5), encoded by SAP1_RS09025 and SAP1_RS09020.
- NAD+ + H2O + L-Isoleucine -> NADH + H+ + (S)-3-Methyl-2-oxopentanoate + Ammonium in the cytoplasm. isoleucine dehydrogenase (NAD, irreversible), encoded by SAP1_RS21420.
- 3-Carboxy-2-hydroxy-4-methylpentanoate + NAD+ -> NADH + 3-Carboxy-4-methyl-2-oxopentanoate + H+ in the cytoplasm. 3-isopropylmalate dehydrogenase (EC 1.1.1.85), encoded by SAP1_RS14210.
- 3-Carboxy-4-methyl-2-oxopentanoate + H+ -> 4-Methyl-2-oxopentanoate + CO2 in the cytoplasm. 2-Oxo-4-methyl-3-carboxypentanoate decarboxylation (EC 1.1.1.85), spontaneous (no gene).
- 3-Carboxy-2-hydroxy-4-methylpentanoate <-> 2-Isopropylmaleate + H2O in the cytoplasm. 3-isopropylmalate dehydratase (EC 4.2.1.33), encoded by SAP1_RS14025 and SAP1_RS14020.
- L-Threonine -> 2-Oxobutanoate + Ammonium in the cytoplasm. L-threonine deaminase (EC 4.3.1.19), encoded by SAP1_RS17150.
- Pyruvate + H+ + 2-Oxobutanoate -> (S)-2-Aceto-2-hydroxybutanoate + CO2 in the cytoplasm. 2-aceto-2-hydroxybutanoate synthase (EC 2.2.1.6), encoded by (SAP1_RS09630 and SAP1_RS05295 and SAP1_RS36805 and SAP1_RS27630 and SAP1_RS27345 and SAP1_RS10960 and SAP1_RS10705 and SAP1_RS14280 and SAP1_RS14275) or SAP1_RS05295 or SAP1_RS27345 or SAP1_RS14280.
- NADPH + (S)-2-Aceto-2-hydroxybutanoate + H+ -> NADP+ + (R)-2,3-Dihydroxy-3-methylpentanoate in the cytoplasm. ketol-acid reductoisomerase (2-Aceto-2-hydroxybutanoate), encoded by SAP1_RS14270.
- (R)-2,3-Dihydroxy-3-methylpentanoate -> H2O + (S)-3-Methyl-2-oxopentanoate in the cytoplasm. Dihydroxy-acid dehydratase (2,3-dihydroxy-3-methylpentanoate) (EC 4.2.1.9), encoded by SAP1_RS32835 or SAP1_RS24425 or SAP1_RS32835 or SAP1_RS24425.
- NAD+ + H2O + L-Valine -> 3-Methyl-2-oxobutanoate + NADH + H+ + Ammonium in the cytoplasm. valine dehydrogenase (NAD, irreversible), encoded by SAP1_RS21420.